A KEGG organism pathway
Organism: Dehalococcoides mccartyi CG1 (Prokaryotes > Bacteria > Chloroflexota > Dehalococcoides)
The steps and any description are KEGG's general ones. This genome's genes are matched to them by orthology.

[Reaction sequence 1 (genes listed for only part of it)]
Step 1: Tetrahydrofolate <=> 5,10-Methylenetetrahydrofolate. 5,10-Methylenetetrahydrofolate + Glycine + H2O <=> Tetrahydrofolate + L-Serine (R00945, EC 2.1.2.1). Catalysed by glycine hydroxymethyltransferase: glyA (X792_02100).
Step 2: 5,10-Methylenetetrahydrofolate <=> 5,10-Methenyltetrahydrofolate. 5,10-Methylenetetrahydrofolate + NADP+ <=> 5,10-Methenyltetrahydrofolate + NADPH (R01220, EC 1.5.1.5). Catalysed by methylenetetrahydrofolate dehydrogenase (NADP+) / methenyltetrahydrofolate cyclohydrolase: X792_03240.
Step 3: 5,10-Methenyltetrahydrofolate <=> 10-Formyltetrahydrofolate. 5,10-Methenyltetrahydrofolate + H2O <=> 10-Formyltetrahydrofolate + H+ (R01655, EC 3.5.4.9). Catalysed by methylenetetrahydrofolate dehydrogenase (NADP+) / methenyltetrahydrofolate cyclohydrolase: X792_03240.
Step 4: 10-Formyltetrahydrofolate <=> Tetrahydrofolate. Reaction R00943. No gene is listed for this step.

[Further reactions]
- 5,10-Methylenetetrahydrofolate <=> Dihydrofolate. dUMP + 5,10-Methylenetetrahydrofolate <=> Dihydrofolate + dTMP (R02101, EC 2.1.1.45). Catalysed by thymidylate synthase: X792_03810.
- 5,10-Methylenetetrahydrofolate <=> Tetrahydrofolate. 5,10-Methylenetetrahydrofolate + dUMP + NADPH + H+ <=> Tetrahydrofolate + dTMP + NADP+ (R06613, EC 2.1.1.148). Catalysed by thymidylate synthase (FAD): X792_06965.
- 5,10-Methenyltetrahydrofolate => Tetrahydrofolate. 5'-Phosphoribosylglycinamide + 5,10-Methenyltetrahydrofolate + H2O <=> 5'-Phosphoribosyl-N-formylglycinamide + Tetrahydrofolate (R04326, EC 2.1.2.2). Catalysed by phosphoribosylglycinamide formyltransferase 1: X792_03290.
- 10-Formyltetrahydrofolate => Tetrahydrofolate. 10-Formyltetrahydrofolate + H2O <=> Formate + Tetrahydrofolate (R00944, EC 3.5.1.10). Catalysed by formyltetrahydrofolate deformylase: X792_05760.
- 10-Formyltetrahydrofolate => Tetrahydrofolate. L-Methionyl-tRNA + 10-Formyltetrahydrofolate <=> Tetrahydrofolate + N-Formylmethionyl-tRNA (R03940, EC 2.1.2.9). Catalysed by methionyl-tRNA formyltransferase: X792_08225.
- 10-Formyltetrahydrofolate <=> Tetrahydrofolate. 10-Formyltetrahydrofolate + 5'-Phosphoribosylglycinamide <=> Tetrahydrofolate + 5'-Phosphoribosyl-N-formylglycinamide (R04325, EC 2.1.2.2). Catalysed by phosphoribosylglycinamide formyltransferase 1: X792_03290.
- 10-Formyltetrahydrofolate <=> Tetrahydrofolate. 10-Formyltetrahydrofolate + 1-(5'-Phosphoribosyl)-5-amino-4-imidazolecarboxamide <=> Tetrahydrofolate + 1-(5'-Phosphoribosyl)-5-formamido-4-imidazolecarboxamide (R04560, EC 2.1.2.3). Catalysed by phosphoribosylaminoimidazolecarboxamide formyltransferase / IMP cyclohydrolase: purH (X792_06650).

This pathway is One carbon pool by folate - Dehalococcoides mccartyi CG1.
KEGG pathway dmx00670
Class: Metabolism > Metabolism of cofactors and vitamins
